Enterococcus_faecalis (ChildrenGutMicrobialGEMs): Galactose metabolism
Organism: Enterococcus faecalis
8 reactions.

1. Raffinose fructohydrolase, EC 3.2.1.26
   H2O + Melitose -> Melibiose + D-Fructose  (cytosol)

2. D-Galactose 6-phosphate ketol-isomerase, EC 5.3.1.26
   6-Phospho-D-galactose <-> D-Tagatose 6-phosphate  (cytosol)

3. ATP:D-tagatose-6-phosphate 1-phosphotransferase, EC 2.7.1.11
   ATP + D-Tagatose 6-phosphate <-> ADP + D-Tagatose 1,6-biphosphate  (cytosol)

4. D-Tagatose 1,6-bisphosphate triosephosphate lyase, EC 4.1.2.40
   D-Tagatose 1,6-biphosphate <-> Glyceraldehyde3-phosphate + Glycerone-phosphate  (cytosol)

5. ATP:D-galactose 1-phosphotransferase, EC 2.7.1.6
   ATP + Galactose <-> ADP + D-Galactose 1-phosphate  (cytosol)

6. UTP:alpha-D-hexose-1-phosphate uridylyltransferase, EC 2.7.7.10
   UTP + D-Galactose 1-phosphate <-> PPi + UDP-galactose  (cytosol)

7. UDP-D-galactopyranose furanomutase, EC 5.4.99.9
   UDP-galactose <-> UDP-D-galacto-1,4-furanose  (cytosol)

8. UDPglucose 4-epimerase, EC 5.1.3.2
   UDP-glucose <-> UDP-galactose  (cytosol)